# Sulfur Metabolism (Ethanesulfonate) (SMP0441233)

Organism: Helicobacter pylori P12
Category: Metabolite Pathway / Metabolic
Propagated by homology from SMP0000942

## Summary
The sulfur metabolism pathway starts in three possible ways. The first is the uptake of sulfate through an active transport reaction via a sulfate transport system containing an ATP-binding protein which hydrolyses ATP. Sulfate is converted by the sulfate adenylyltransferase enzymatic complex to adenosine phosphosulfate through the addition of adenine from a molecule of ATP, along with one phosphate group. Adenosine phosphosulfate is further converted to phoaphoadenosine phosphosulfate through an ATP hydrolysis and dehydrogenation reaction by the adenylyl-sulfate kinase. Phoaphoadenosine phosphosulfate is finally dehydrogenated and converted to sulfite by phosphoadenosine phosphosulfate reductase. This reaction requires magnesium, and adenosine 3',5'-diphosphate is the bi-product. A thioredoxin is also oxidized. Sulfite can also be produced from the dehydrogenation of cyanide along with the conversion of thiosulfate to thiocyanate by the thiosulfate sulfurtransferase enzymatic complex. Sulfite next undergoes a series of reactions that lead to the production of pyruvic acid, which is a precursor for pathways such as gluconeogenesis. The first reaction in this series is the conversion of sulfite to hydrogen sulfide through hygrogenation and the deoxygenation of sulfite to form a water molecule. The reaction is catalyzed by the sulfite reductase [NADPH] flavoprotein alpha and beta components. Siroheme, 4Fe-4S, flavin mononucleotide, and FAD function as cofactors or prosthetic groups. Hydrogen sulfide next undergoes dehydrogenation in a reversible reaction to form L-Cysteine and acetic acid, via the cysteine synthase complex and the coenzyme pyridoxal 5'-phosphate. L-Cysteine is dehydrogenated and converted to 2-aminoacrylic acid (a bronsted acid) and hydrogen sulfide(which may be reused) by a larger enzymatic complex composed of cysteine synthase A/B, protein malY, cystathionine-β-lyase, and tryptophanase, along with the coenzyme pyridoxal 5'-phosphate. 2-aminoacrylic acid isomerizes to 2-iminopropanoate, which along with a water molecule and a hydrogen ion is lastly converted to pyruvic acid and ammonium in a spontaneous fashion. The second possible initial starting point for sulfur metabolism is the import of taurine(an alternate sulfur source) into the cytoplasm via the taurine ABC transporter complex. Taurine, oxoglutaric acid, and oxygen are converted to sulfite by the alpha-ketoglutarate-dependent taurine dioxygenase. Carbon dioxide, succinic acid, and aminoacetaldehyde are bi-products of this reaction. Sulfite next enters pyruvic acid synthesis as already described. The third variant of sulfur metabolism starts with the import of an alkyl sulfate, in this case 1-butanesulfonate, into the cytoplasm via an aliphatic sulfonate ABC transporter complex which hydrolyses ATP. 1-butanesulfonate is dehydrogenated and along with oxygen is converted to sulfite and betaine aldehyde by the FMNH2-dependent alkanesulfonate monooxygenase enzyme. Water and flavin mononucleotide(which is used in a subsequent reaction as a prosthetic group) are also produced. Sulfite is next converted to pyruvic acid by the process already described.